A KEGG organism pathway
Organism: Achromobacter sp. 77 (Prokaryotes > Bacteria > Betaproteobacteria > Achromobacter)
Derived from the reference map by orthology, which does not show that the pathway is active here.
Only part of this genome's gene assignments is listed here.

Reactions:
* di-trans,poly-cis-Undecaprenyl diphosphate => di-trans,poly-cis-Undecaprenyl phosphate. di-trans,poly-cis-Undecaprenyl diphosphate + H2O <=> di-trans,poly-cis-Undecaprenyl phosphate + Orthophosphate (R05627, EC 3.6.1.27). Catalysed by undecaprenyl-diphosphatase: H4P35_17720; undecaprenyl-diphosphatase: H4P35_20925.
* D-Alanine + (DAG)1 (Glc)2 (GlcNAc)1 (Gro)2 (*)1 (P)2 => (Ala)1 (DAG)1 (Glc)2 (GlcNAc)1 (Gro)2 (*)1 (P)2. ATP + D-Alanine + G13185 <=> AMP + Diphosphate + G13186 (R12812, EC 6.1.1.13). Catalysed by D-alanine--poly(phosphoribitol) ligase subunit 1: H4P35_02750; D-alanine transfer protein: H4P35_20355; D-alanine--poly(phosphoribitol) ligase subunit 2: H4P35_02730.
* D-Alanine + (DAG)1 (Gal)2 (Glc)1 (Gro)2 (*)1 (P)2 => (Ala)1 (DAG)1 (Gal)2 (Glc)1 (Gro)2 (*)1 (P)2. ATP + D-Alanine + G13192 <=> AMP + Diphosphate + G13193 (R12904, EC 6.1.1.13). Catalysed by D-alanine--poly(phosphoribitol) ligase subunit 1: H4P35_02750; D-alanine transfer protein: H4P35_20355; D-alanine--poly(phosphoribitol) ligase subunit 2: H4P35_02730.
* D-Alanine + alpha-Glycosylated WTA => (Ala)1 (Glc)1 (GlcNAc)1 (Gro)2 (ManNAc)1 (*)1 (P)2 (PP-Und)1. ATP + D-Alanine + alpha-Glycosylated WTA <=> AMP + Diphosphate + G13180 (R12863, EC 6.1.1.13). Catalysed by D-alanine--poly(phosphoribitol) ligase subunit 1: H4P35_02750; D-alanine transfer protein: H4P35_20355; D-alanine--poly(phosphoribitol) ligase subunit 2: H4P35_02730.
* D-Alanine + beta-Glycosylated WTA => (Ala)1 (Glc)1 (GlcNAc)1 (Gro)1 (ManNAc)1 (Rib-ol)2 (*)1 (P)3 (PP-Und)1. ATP + D-Alanine + beta-Glycosylated WTA <=> AMP + Diphosphate + G13171 (R12867, EC 6.1.1.13). Catalysed by D-alanine--poly(phosphoribitol) ligase subunit 1: H4P35_02750; D-alanine transfer protein: H4P35_20355; D-alanine--poly(phosphoribitol) ligase subunit 2: H4P35_02730.
* D-Alanine + alpha-O-GlcNAcylated WTA => (Ala)1 (GlcNAc)2 (Gro)2 (ManNAc)1 (Rib-ol)1 (*)1 (P)3 (PP-Und)1. ATP + D-Alanine + alpha-O-GlcNAcylated WTA <=> AMP + Diphosphate + G13175 (R12871, EC 6.1.1.13). Catalysed by D-alanine--poly(phosphoribitol) ligase subunit 1: H4P35_02750; D-alanine transfer protein: H4P35_20355; D-alanine--poly(phosphoribitol) ligase subunit 2: H4P35_02730.
* D-Alanine + beta-O-GlcNAcylated WTA => (Ala)1 (GlcNAc)2 (Gro)2 (ManNAc)1 (Rib-ol)1 (*)1 (P)3 (PP-Und)1. ATP + D-Alanine + beta-O-GlcNAcylated WTA <=> AMP + Diphosphate + G13177 (R12873, EC 6.1.1.13). Catalysed by D-alanine--poly(phosphoribitol) ligase subunit 1: H4P35_02750; D-alanine transfer protein: H4P35_20355; D-alanine--poly(phosphoribitol) ligase subunit 2: H4P35_02730.
* D-Alanine + (GlcNAc)2 (Gro)2 (ManNAc)1 (Rib-ol)1 (*)1 (P)3 (PP-Und)1 => (Ala)1 (GlcNAc)2 (Gro)2 (ManNAc)1 (Rib-ol)1 (*)1 (P)3 (PP-Und)1. ATP + D-Alanine + G13178 <=> AMP + Diphosphate + G13179 (R12875, EC 6.1.1.13). Catalysed by D-alanine--poly(phosphoribitol) ligase subunit 1: H4P35_02750; D-alanine transfer protein: H4P35_20355; D-alanine--poly(phosphoribitol) ligase subunit 2: H4P35_02730.

This pathway is Teichoic acid biosynthesis - Achromobacter sp. 77.
KEGG pathway acho00552
Class: Metabolism > Glycan biosynthesis and metabolism
